CP038001 (sDiegoMart/coralme): Vitamins and Cofactor Biosynthesis
Organism: an organism or community that the file does not name
3 reactions and 4 genes.
The model file names no subsystems; reactions are grouped by the subsystem or pathway that their identifiers have in BiGG, VMH, KEGG or MetaCyc, so a group may be only a fragment of its pathway.

1. Phosphopantothenate-cysteine ligase, EC 6.3.2.5, 4.1.1.36
   L-Cysteine + CTP + D-4'-Phosphopantothenate => Phosphate + H+ + N-((R)-4-Phosphopantothenoyl)-L-cysteine + CDP  (cytosol)
   Genes: G_PA14_70240 [DCC84_33030]
   MetaNetX MNXR103118

2. Cob(II)yrinic acid a,c-diamide reductase, EC 1.13.11.79
   Nicotinamide adenine dinucleotide - reduced + 2 Cob(II)yrinate a,c diamide => H+ + Nicotinamide adenine dinucleotide + 2 Cob(I)yrinate a,c diamide  (cytosol)
   Genes: G_PA14_47750 [DCC84_08070]
   MetaNetX MNXR96983

3. Adenosylcobinamide-phosphate synthase, EC 6.3.1.10
   ATP + 1-Aminopropan-2-ol + Adenosylcobyric acid => ADP + Phosphate + H+ + Adenosyl cobinamide  (cytosol)
   Genes: G_PA14_47720 [DCC84_08080] and G_PA14_47730 [DCC84_08075]
   KEGG R07302; MetaNetX MNXR95438

Genes: G_PA14_70240, G_PA14_47750, G_PA14_47720, G_PA14_47730